Drug metabolism - cytochrome P450 in an organism or community that the file does not name
Subsystem of test (arendma/Crekapp), a genome-scale metabolic model of an organism or community that the file does not name. It holds 11 reactions and 6 genes.

1. citalopram demethylase, EC 1.14.14.1
   Citalopram + O2 => Demethylcitalopram + Formate + H+  (cytosol)
   Genes: A8ITR3 or A0A2K3DLL4 or A0A2K3DLJ7

2. demethylcitalopram demethylase, EC 1.14.14.1
   Demethylcitalopram + O2 => Didemethylcitalopram + Formate + H+  (cytosol)
   Genes: A8ITR3 or A0A2K3DLL4 or A0A2K3DLJ7

3. didemethylcitalopram:oxygen oxidoreductase (deaminating), EC 1.4.3.4
   Didemethylcitalopram + H2O + O2 => Citalopram aldehyde + Hydrogen peroxide + Ammonium  (cytosol)
   Genes: A0A2K3DDL8

4. citalopram aldehyde:oxygen oxidoreductase, EC 1.2.3.1
   Citalopram aldehyde + H2O + O2 => Citalopram propionic acid + H+ + Hydrogen peroxide  (cytosol)
   Genes: A0A2K3D7P3 or A0A2K3D7P2

5. demethylcitalopram:oxygen oxidoreductase (deaminating), EC 1.4.3.4
   Demethylcitalopram + H2O + O2 => Citalopram aldehyde + Hydrogen peroxide + Methylamine  (cytosol)
   Genes: A0A2K3DDL8

6. citalopram monooxygenase, EC 1.14.14.1
   Citalopram + NADH + O2 => Citalopram N-oxide + H2O + NAD+  (cytosol)
   Genes: A8ITR3 or A0A2K3DLL4 or A0A2K3DLJ7

7. citalopram:oxygen oxidoreductase (deaminating), EC 1.4.3.4
   Citalopram + H2O + O2 => Citalopram aldehyde + dimethylamine + Hydrogen peroxide  (cytosol)
   Genes: A0A2K3DDL8

8. lidocaine amidohydrolase, EC 3.1.1.1
   H2O + Lidocaine => 2,6-Dimethylaniline + N,N-Diethylglycine + H+  (extra-organism)

9. lidocaine demethylase, EC 1.14.14.1
   Lidocaine + 2 O2 => 2 Formate + 2 H+ + Monoethylglycinexylidide  (cytosol)
   Genes: A8ITR3 or A0A2K3DLL4 or A0A2K3DLJ7

10. lidocaine monooxygenase, EC 1.14.14.1
   H+ + Lidocaine + NADPH + O2 => 3-Hydroxylidocaine + H2O + NADP+  (cytosol)
   Genes: A8ITR3 or A0A2K3DLL4 or A0A2K3DLJ7

11. monoethylglycinexylidide amidohydrolase, EC 3.1.1.1
   H2O + Monoethylglycinexylidide => 2,6-Dimethylaniline + N-Ethylglycine + H+  (extra-organism)